# Cardiolipin Biosynthesis CL(19:0cycw7/10:0(3-OH)/10:0/10:0) (SMP0669408)

Organism: Escherichia coli (strain ATCC 8739 / DSM 1576 / Crooks)
Category: Metabolite Pathway / Metabolic
Propagated by homology from SMP0641535

## Summary
Phospholipids are membrane components in E. coli. The major phospholipids of E. coli are phosphatidylethanolamine, phosphatidylglycerol, and cardiolipin. All phospholipids contain sn-glycerol-3-phosphate esterified with fatty acids at the sn-1 and sn-2 positions. The reaction starts from a glycerone phosphate (dihydroxyacetone phosphate) produced in glycolysis. The glycerone phosphate is transformed into an sn-glycerol 3-phosphate (glycerol 3 phosphate) by NADPH-driven glycerol-3-phosphate dehydrogenase. sn-Glycerol 3-phosphate is transformed to a 1-acyl-sn-glycerol 3-phosphate (lysophosphatidic acid). This can be achieved by an sn-glycerol-3-phosphate acyltransferase that interacts either with a long-chain acyl-CoA or with an acyl-[acp]. The 1-acyl-sn-glycerol 3-phosphate is transformed into a 1,2-diacyl-sn-glycerol 3-phosphate (phosphatidic acid) through a 1-acylglycerol-3-phosphate O-acyltransferase. This compound is then converted into a CPD-diacylglycerol through a CTP phosphatidate cytididyltransferase. CPD-diacylglycerol can be transformed either into an L-1-phosphatidylserine or an L-1-phosphatidylglycerol-phosphate through a phosphatidylserine synthase or a phosphatidylglycerophosphate synthase, respectively. The L-1-phosphatidylserine transforms into L-1-phosphatidylethanolamine through a phosphatidylserine decarboxylase. On the other hand, L-1-phosphatidylglycerol-phosphate gets transformed into an L-1-phosphatidyl-glycerol through a phosphatidylglycerophosphatase. These 2 products combine to produce a cardiolipin and an ethanolamine. The L-1 phosphatidyl-glycerol can also interact with cardiolipin synthase resulting in a glycerol and a cardiolipin.

## References
PMID 8041620, PMID 9278503, PMID 16738553, PMID 10074094, PMID 6251087, PMID 6997313, PMID 1557036, PMID 2995358, PMID 2002065, PMID 9205837, PMID 3042771, PMID 7610040, PMID 2846511, PMID 8940025, PMID 9097039, PMID 2846510, PMID 8905232